One subsystem of BPE_RA8 (Devlin-Moyer/macaw), a genome-scale metabolic model of an organism or community that the file does not name: 4 reactions and 4 genes.

1. arginase, EC 3.5.3.1
   L-arginine + H2O <-> L-ornithine + urea  (system)
   Genes: BP0538

2. ornithine carbamoyltransferase;ornithine carbamoyltransferase, catabolic;L-ornithine carbamoyltransferase, EC 2.1.3.3
   carbamoyl phosphate + L-ornithine <-> L-citrulline + H+ + phosphate  (system)
   Genes: BP3538

3. argininosuccinate synthase;arginosuccinate synthetase, EC 6.3.4.5
   ATP + L-aspartate + L-citrulline -> AMP + L-arginino-succinate + diphosphate + H+  (system)
   Genes: BP3537

4. argininosuccinate lyase;argininosuccinase, EC 4.3.2.1
   L-arginino-succinate <-> L-arginine + fumarate  (system)
   Genes: BP2702

Subsystem: urea cycle